Synthesis and degradation of ketone bodies in Staphylococcus cohnii
Subsystem of 29382.24 (emmamglass/PATHGENN), a genome-scale metabolic model of Staphylococcus cohnii. It holds 3 reactions and 4 genes.
The model file names no subsystems; reactions are grouped by the subsystem or pathway that their identifiers have in BiGG, VMH, KEGG or MetaCyc, so a group may be only a fragment of its pathway.
Gene identifiers with a prefix, such as scoh:BZ166_05090, appear to be sequence matches in KEGG and can belong to other species.

1. 3-Hydroxybutanoate:Nad+ Oxidoreductase, Glyoxysome (rxn34633_c), EC 1.1.1.30
   (R)-3-Hydroxybutanoate + NAD <=> NADH + H+ + Acetoacetate  (cytosol)
   Genes: scoh:BZ166_05090

2. Succinyl-Coa:Acetoacetate Coa-Transferase (rxn00290_c), EC 2.8.3.5
   Acetoacetate + Succinyl-CoA <=> Succinate + Acetoacetyl-CoA  (cytosol)
   Genes: snl:BJD96_12265 or scoh:BZ166_02940

3. Hydroxymethylglutaryl Coa Synthase, Mitochondrial (rxn30395_c), EC 2.3.3.10, 4.1.3.5
   H2O + Acetyl-CoA + Acetoacetyl-CoA => HMG-CoA + CoA + H+  (cytosol)
   Genes: scoh:BZ166_06245

Genes: scoh:BZ166_06245, snl:BJD96_12265, scoh:BZ166_02940, scoh:BZ166_05090